Cardiolipin Biosynthesis CL(14:0/14:1(9Z)/18:1(9Z)/18:1(9Z)) (PW008627)

Organism: Saccharomyces cerevisiae S288C
Source: YMDB

Proteins:
Probable 1-acyl-sn-glycerol-3-phosphate acyltransferase (SLC1, YDL052C, P33333); Glycerol-3-phosphate O-acyltransferase 1 (GPT1, YBL011W, P32784); Glycerol-3-phosphate O-acyltransferase 2 (GPT2, YKR067W, P36148); Lysophospholipid acyltransferase (ALE1, YOR175C, Q08548); CDP-diacylglycerol--glycerol-3-phosphate 3-phosphatidyltransferase (PGS1, YCL004W, P25578); Phosphatidate cytidylyltransferase (CDS1, YBR029C, P38221); Cardiolipin synthase (CRD1, YDL142C, Q07560); Lipase 5 (TGL5, YOR081C, Q12043); Lipase 4 (TGL4, YKR089C, P36165); Phosphatidylglycerophosphatase GEP4, mitochondrial (GEP4, YHR100C, P38812); Taz1p (N1NWI7); Cld1p (N1P9W4); Mitochondrial distribution and morphology protein 35 (MDM35, YKL053C-A, O60200); Mitochondrial distribution and morphology protein 10 (MDM10, YAL010C, P18409); Maintenance of mitochondrial morphology protein 1 (MMM1, YLL006W, P41800); Mitochondrial distribution and morphology protein 34 (MDM34, YGL219C, P53083); Phosphatidate cytidylyltransferase, mitochondrial (TAM41, YGR046W, P53230); Protein UPS1, mitochondrial (UPS1, YLR193C, Q05776); Lysophosphatidic acid:oleoyl-CoA acyltransferase 1 (LOA1, YPR139C, Q06508); Mitochondrial distribution and morphology protein 12 (MDM12, YOL009C, Q92328)

Metabolites:
Coenzyme A; Glycerol 3-phosphate; Pyrophosphate; LPA(16:0/0:0); Cytidine triphosphate; Palmityl-CoA; Dihydroxyacetone phosphate; Cytidine monophosphate; NADPH; NADP; hexadec-2-enoyl-CoA; palmitoyl-CoA; hydron; water; phosphate; PA(16:0/16:1(9Z)); CL(14:0/14:1(9Z)/18:1(9Z)/18:1(9Z)); 1-MLCL(0:0/14:0/14:1(9Z)/18:1(9Z)); 2-MLCL(14:0/14:1(9Z)/18:1(9Z)/0:0); CDP-DG(14:0/14:1(9Z)); CDP-DG(18:1(9Z)/18:1(9Z)); PA(14:0/14:1(9Z)); PGP(16:0/16:0); PG(16:0/16:0); Glycerone phosphate

Reactions of these enzymes among the pathway's metabolites:
1. PA(14:0/14:1(9Z)) + Hydrogen Ion + Cytidine triphosphate => Pyrophosphate + CDP-DG(14:0/14:1(9Z)); enzyme: Phosphatidate cytidylyltransferase (CDS1), Phosphatidate cytidylyltransferase, mitochondrial (TAM41)
2. CDP-DG(14:0/14:1(9Z)) + Glycerol 3-phosphate => PGP(16:0/16:0) + Hydrogen Ion + Cytidine monophosphate; enzyme: CDP-diacylglycerol--glycerol-3-phosphate 3-phosphatidyltransferase (PGS1)
3. PGP(16:0/16:0) + water => phosphate + PG(16:0/16:0); enzyme: Phosphatidylglycerophosphatase GEP4, mitochondrial (GEP4)
4. PG(16:0/16:0) + CDP-DG(18:1(9Z)/18:1(9Z)) => Cytidine monophosphate + Hydrogen Ion + CL(14:0/14:1(9Z)/18:1(9Z)/18:1(9Z)); enzyme: Cardiolipin synthase (CRD1)
5. CL(14:0/14:1(9Z)/18:1(9Z)/18:1(9Z)) => 1-MLCL(0:0/14:0/14:1(9Z)/18:1(9Z)); enzyme: Cld1p (N1P9W4)
6. 2-MLCL(14:0/14:1(9Z)/18:1(9Z)/0:0) => CL(14:0/14:1(9Z)/18:1(9Z)/18:1(9Z)); enzyme: Taz1p (N1NWI7)